One subsystem of BiGGr 562_46746, a genome-scale metabolic model of Escherichia coli (genome 562.46746): 18 reactions and 20 genes.
The model file names no subsystems; reactions are grouped by the subsystem or pathway that their identifiers have in BiGG, VMH, KEGG or MetaCyc, so a group may be only a fragment of its pathway.

1. L-threonine dehydrogenase, EC 1.1.1.103
   NAD(1-) + L-threonine zwitterion → L-2-amino-3-oxobutanoic acid + hydron + NADH(2-)  (cytosol)
   Genes: OJKICBGK_00180 or OJKICBGK_00208

2. glycine C-acetyltransferase, EC 2.3.1.29, 2.3.1.37
   acetyl-CoA(4-) + glycine ⇌ L-2-amino-3-oxobutanoic acid + coenzyme A(4-)  (cytosol)
   Genes: OJKICBGK_00179

3. (S)-alpha-hydroxyglutarate dehydrogenase, EC 1.1.1.272, 1.1.1.399, 1.1.1.
   (S)-2-hydroxyglutarate(2-) + NAD(1-) ⇌ 2-oxoglutarate(2-) + hydron + NADH(2-)  (cytosol)
   Genes: OJKICBGK_00900

4. (R)-alpha-hydroxyglutarate dehydrogenase
   NAD(1-) + (R)-2-hydroxyglutarate(2-) ⇌ 2-oxoglutarate(2-) + hydron + NADH(2-)  (cytosol)
   Genes: OJKICBGK_00900

5. L-serine dehydrogenase, EC 1.1.1.276
   NADP(3-) + L-serine ⇌ L-3-oxoalanine zwitterion + hydron + NADPH(4-)  (cytosol)
   Genes: OJKICBGK_02567

6. D-serine dehydrogenase
   NADP(3-) + D-serine ⇌ L-3-oxoalanine zwitterion + hydron + NADPH(4-)  (cytosol)
   Genes: OJKICBGK_02567

7. glycerate kinase, EC 2.7.1.165, 2.7.1.31
   ATP(4-) + D-glycerate → 2-phosphonato-D-glycerate(3-) + ADP(3-) + hydron  (cytosol)
   Genes: OJKICBGK_00695

8. phospho-L-serine phosphatase (periplasmic), EC 3.1.3.3
   H2O + O-phosphonato-L-serine(2-) → phosphate + L-serine  (periplasm)
   Genes: OJKICBGK_05020 or OJKICBGK_04263

9. sarcosine oxidase, EC 1.5.3.1
   H2O + dioxygen + sarcosine → formaldehyde + glycine + hydrogen peroxide  (cytosol)
   Genes: OJKICBGK_03270

10. glycine hydroxymethyltransferase, reversible, EC 2.1.2.1
   L-serine + (6S)-5,6,7,8-tetrahydrofolate(2-) ⇌ glycine + H2O + (6R)-5,10-methylenetetrahydrofolate(2-)  (cytosol)
   Genes: OJKICBGK_01284

11. 4-hydroxy-L-threonine aldolase
   4-hydroxy-L-threonine ⇌ (Z)-1,2-ethenediol + glycine  (cytosol)
   Genes: OJKICBGK_03729

12. N-methyltryptophan oxidase, EC 1.5.3.2
   3-(1H-indol-3-yl)-2-(methylamino)propanoic acid + H2O + dioxygen → formaldehyde + hydrogen peroxide + L-tryptophan zwitterion  (cytosol)
   Genes: OJKICBGK_03270

13. phosphoglycerate dehydrogenase, EC 1.1.1.95
   3-phosphonato-D-glycerate(3-) + NAD(1-) → 3-phosphonatooxypyruvate(3-) + hydron + NADH(2-)  (cytosol)
   Genes: OJKICBGK_00900

14. phosphoserine transaminase, EC 2.6.1.52
   3-phosphonatooxypyruvate(3-) + L-glutamate(1-) → 2-oxoglutarate(2-) + O-phosphonato-L-serine(2-)  (cytosol)
   Genes: OJKICBGK_03694

15. phosphoserine phosphatase (L-serine), EC 3.1.3.3
   H2O + O-phosphonato-L-serine(2-) → phosphate + L-serine  (cytosol)
   Genes: OJKICBGK_04703

16. L-serine deaminase, EC 4.3.1.15, 4.3.1.17, 4.3.1.19
   L-serine → ammonium + pyruvate  (cytosol)
   Genes: OJKICBGK_00705 or OJKICBGK_02187 or OJKICBGK_01034 or OJKICBGK_00036 or OJKICBGK_00700

17. D-serine deaminase, EC 4.3.1.18
   D-serine → ammonium + pyruvate  (cytosol)
   Genes: OJKICBGK_01467

18. S-2-hydroxyglutarate oxidase
   (S)-2-hydroxyglutarate(2-) + dioxygen → 2-oxoglutarate(2-) + hydrogen peroxide  (cytosol)
   Genes: OJKICBGK_01178

Subsystem: Glycine and Serine Metabolism